E. coli iJR904 (bioasp/meneco-pp): Alanine and Aspartate Metabolism
Organism: an organism or community that the file does not name
5 reactions.
The model file names no subsystems; reactions are grouped by the subsystem or pathway that their identifiers have in BiGG, VMH, KEGG or MetaCyc, so a group may be only a fragment of its pathway.

- ala-L ⇌ ala-D in the cytosol. Alanine racemase (EC 5.1.1.1), no gene assigned.
- 2-Oxoglutarate + ala-L ⇌ Pyruvate + glu-L in the cytosol. L-alanine transaminase (EC 2.6.1.2), no gene assigned.
- asp-L + ATP C10H12N5O13P3 + gln-L + H2O → H+ + glu-L + Diphosphate + asn-L + AMP C10H12N5O7P in the cytosol. Asparagine synthase (glutamine-hydrolysing) (EC 6.3.5.4), no gene assigned.
- asp-L + ATP C10H12N5O13P3 + Ammonium → H+ + Diphosphate + asn-L + AMP C10H12N5O7P in the cytosol. Asparagine synthetase (EC 6.3.1.1, 6.3.5.4), no gene assigned.
- asp-L → Ammonium + Fumarate in the cytosol. L-aspartase (EC 4.3.1.1), no gene assigned.